Nucleotide Salvage Pathway in an organism or community that the file does not name
Subsystem of SRR9220087.asm1 (Gibbons-Lab/2021_microbiome_course_data), a genome-scale metabolic model of an organism or community that the file does not name. It holds 90 reactions and 52 genes.
The model file names no subsystems; reactions are grouped by the subsystem or pathway that their identifiers have in BiGG, VMH, KEGG or MetaCyc, so a group may be only a fragment of its pathway.

1. Adenosine deaminase, EC 3.5.4.4
   Adenosine + H2O + H+ → Inosine + Ammonium  (cytosol)
   Genes: k141_46_44
   Rhea 24408, 24409; KEGG R01560; MetaNetX MNXR95432

2. Inosine hydrolase, EC 3.2.2.1, 3.2.2.2, 3.2.2.8
   H2O + Inosine → Hypoxanthine + D-Ribose  (cytosol)
   Genes: k141_44_28
   Rhea 16657, 16658; KEGG R01770; MetaNetX MNXR100844

3. Hypoxanthine dehydrogenase, EC 1.17.1.4
   H2O + Hypoxanthine + NAD+ → H+ + NADH + Xanthine  (cytosol)
   Genes: k141_10_55 or k141_17_6 or k141_17_7 or k141_66_73 or (k141_17_6 and k141_17_7)
   Rhea 24670, 24671; KEGG R01768; MetaNetX MNXR100747

4. Purine-nucleoside phosphorylase (Xanthosine), EC 2.4.2.-, 2.4.2.1
   Phosphate + Xanthosine ⇌ Alpha-D-Ribose 1-phosphate + Xanthine  (cytosol)
   Rhea 27638, 27639; KEGG R02297; MetaNetX MNXR103349

5. Xanthine dehydrogenase, EC 1.17.1.4
   H2O + NAD+ + Xanthine → H+ + NADH + Urate  (cytosol)
   Genes: k141_10_55 or k141_17_7 or k141_66_73
   Rhea 16669, 16670; KEGG R02103; MetaNetX MNXR105225

6. Xanthine phosphoribosyltransferase, EC 2.4.2.22, 2.4.2.8
   5-Phospho-alpha-D-ribose 1-diphosphate + Xanthine → Diphosphate + Xanthosine 5'-phosphate  (cytosol)
   Genes: k141_65_5 or k141_85_14
   Rhea 10800, 10801; KEGG R02142; MetaNetX MNXR105243

7. Hypoxanthine phosphoribosyltransferase (Hypoxanthine), EC 2.4.2.8
   Hypoxanthine + 5-Phospho-alpha-D-ribose 1-diphosphate → IMP + Diphosphate  (cytosol)
   Genes: k141_65_5
   Rhea 17973, 17974; KEGG R01132; MetaNetX MNXR100752

8. Purine-nucleoside phosphorylase (Deoxyinosine), EC 2.4.2.1, 2.4.2.4
   Deoxyinosine + Phosphate ⇌ 2-Deoxy-D-ribose 1-phosphate + Hypoxanthine  (cytosol)
   Rhea 27750, 27751; KEGG R02748; MetaNetX MNXR103348

9. Purine-nucleoside phosphorylase (Deoxyadenosine), EC 2.4.2.1
   Deoxyadenosine + Phosphate ⇌ 2-Deoxy-D-ribose 1-phosphate + Adenine  (cytosol)
   Rhea 27742, 27743; KEGG R02557; MetaNetX MNXR103344

10. Purine-nucleoside phosphorylase (Deoxyguanosine), EC 2.4.2.1, 2.4.2.4
   Deoxyguanosine + Phosphate ⇌ 2-Deoxy-D-ribose 1-phosphate + Guanine  (cytosol)
   Rhea 27738, 27739; KEGG R01969; MetaNetX MNXR103346

11. Thymidine phosphorylase, EC 2.4.2.2, 2.4.2.4
   Phosphate + Thymidine ⇌ 2-Deoxy-D-ribose 1-phosphate + Thymine  (cytosol)
   Rhea 16037, 16038; KEGG R01570; MetaNetX MNXR104887

12. Guanine deaminase, EC 3.5.4.3
   Guanine + H2O + H+ → Ammonium + Xanthine  (cytosol)
   Genes: k141_10_6
   Rhea 14665, 14666; KEGG R01676; MetaNetX MNXR100464

13. Guanine phosphoribosyltransferase, EC 2.4.2.22, 2.4.2.7, 2.4.2.8
   Guanine + 5-Phospho-alpha-D-ribose 1-diphosphate → GMP + Diphosphate  (cytosol)
   Genes: k141_63_85 or k141_65_5
   Rhea 25424, 25425; KEGG R01229; MetaNetX MNXR100409

14. Guanylate kinase (GMP:ATP), EC 2.7.4.8
   ATP + GMP ⇌ ADP + GDP  (cytosol)
   Genes: k141_63_40
   Rhea 20780, 20781; KEGG R00332; MetaNetX MNXR100144

15. Adenine deaminase, EC 3.5.4.2
   Adenine + H2O + H+ → Hypoxanthine + Ammonium  (cytosol)
   Genes: k141_66_47
   Rhea 23688, 23689; KEGG R01244; MetaNetX MNXR95443

16. Adenine phosphoribosyltransferase, EC 2.4.2.7, 2.4.2.8
   Adenine + 5-Phospho-alpha-D-ribose 1-diphosphate → AMP + Diphosphate  (cytosol)
   Genes: k141_63_85 or k141_65_5
   Rhea 16609, 16610; KEGG R00190; MetaNetX MNXR95482

17. Adenylate kinase, EC 2.7.4.3
   AMP + ATP ⇌ 2 ADP  (cytosol)
   Genes: k141_66_62
   Rhea 12973, 12974; KEGG R00127; MetaNetX MNXR95450

18. Adentylate kinase (GTP), EC 2.7.4.10, 2.7.4.4
   AMP + GTP ⇌ ADP + GDP  (cytosol)
   Genes: k141_63_40 or k141_66_62
   Rhea 29863, 29864; MetaNetX MNXR95452

19. Adenylate cyclase, EC 4.6.1.1
   ATP → CAMP + Diphosphate  (cytosol)
   Rhea 15389, 15390; KEGG R00089; MetaNetX MNXR95444

20. 3',5'-cyclic-nucleotide phosphodiesterase, EC 3.1.4.17, 3.1.4.53
   CAMP + H2O → AMP + H+  (cytosol)
   Genes: k141_83_1
   Rhea 25277, 25278; KEGG R00191; MetaNetX MNXR95886

21. Adenosine kinase, EC 2.7.1.20, 2.7.1.74
   Adenosine + ATP → ADP + AMP + H+  (cytosol)
   Genes: k141_66_62
   Rhea 20824, 20825; KEGG R00185; MetaNetX MNXR95456

22. ADPribose diphosphatase, EC 3.6.1.13
   ADPribose + H2O → AMP + 2 H+ + Alpha-D-Ribose 5-phosphate  (cytosol)
   Genes: k141_12_37 or k141_52_14
   MetaNetX MNXR95480

23. Ap4A synthetase, EC 2.7.7
   2 ATP + H+ → P1,P4-Bis(5'-adenosyl) tetraphosphate + Diphosphate  (cytosol)
   Genes: k141_74_94
   Rhea 34935, 34936; MetaNetX MNXR95858

24. Ap4A hydrolase, EC 3.6.1.41
   P1,P4-Bis(5'-adenosyl) tetraphosphate + H2O → 2 ADP + 2 H+  (cytosol)
   Genes: k141_31_37
   Rhea 24252, 24253; KEGG R00125; MetaNetX MNXR95856

25. ATP amine hydrolysis (spontaneous), EC 3.5.4.17, 3.5.4.18
   ATP + H2O + H+ → ITP + Ammonium  (cytosol)
   Genes: none (spontaneous)
   Rhea 13037, 13038; KEGG R00088; MetaNetX MNXR96130

26. Adentylate kinase (ITP)
   AMP + ITP ⇌ ADP + IDP  (cytosol)
   Genes: k141_66_62
   Rhea 29867, 29868; MetaNetX MNXR95453

27. Nucleoside-triphosphatase (ITP), EC 3.6.1.5
   H2O + ITP → H+ + IDP + Phosphate  (cytosol)
   Genes: k141_35_2
   Rhea 28330, 28331; KEGG R00719; MetaNetX MNXR100892

28. Nucleoside triphosphate pyrophosphorylase (itp), EC 3.6.1.-, 3.6.1.8, 3.6.1.9
   H2O + ITP → H+ + IMP + Diphosphate  (cytosol)
   Genes: k141_52_107 or k141_74_100
   Rhea 29399, 29400; KEGG R00720; MetaNetX MNXR102056

29. Cytosine deaminase, EC 3.5.4.1
   Cytosine + H2O + H+ → Ammonium + Uracil  (cytosol)
   Genes: k141_46_44
   Rhea 20605, 20606; KEGG R00974; MetaNetX MNXR96927

30. Dihydrouracil dehydrogenase (NAD), EC 1.3.1.1
   5,6-dihydrouracil + NAD+ ⇌ H+ + NADH + Uracil  (cytosol)
   Genes: k141_61_28
   Rhea 20189, 20190; KEGG R00977; MetaNetX MNXR97816

31. Uracil phosphoribosyltransferase, EC 2.4.2.9
   5-Phospho-alpha-D-ribose 1-diphosphate + Uracil → Diphosphate + UMP  (cytosol)
   Genes: k141_63_33 or k141_81_15
   Rhea 13017, 13018; KEGG R00966; MetaNetX MNXR105142

32. UMP kinase, EC 2.7.4.14, 2.7.4.22, 2.7.4.4
   ATP + UMP ⇌ ADP + UDP  (cytosol)
   Genes: k141_59_13 or k141_63_21 or (k141_59_13 and k141_63_21)
   Rhea 24400, 24401; KEGG R00158; MetaNetX MNXR105118

33. Cytidylate kinase (CMP), EC 2.7.4.14, 2.7.4.25
   ATP + CMP ⇌ ADP + CDP  (cytosol)
   Genes: k141_59_13
   Rhea 11600, 11601; KEGG R00512; MetaNetX MNXR97047

34. Nucleoside-diphosphate kinase (ATP:CDP), EC 2.7.4.6
   ATP + CDP ⇌ ADP + CTP  (cytosol)
   Genes: k141_66_62 or k141_6_7 or k141_85_23
   Rhea 25237, 25238; KEGG R00570; MetaNetX MNXR101936

35. Nucleoside-triphosphatase (CTP), EC 3.6.1.15, 3.6.1.5
   CTP + H2O → CDP + H+ + Phosphate  (cytosol)
   Genes: k141_35_2 or k141_74_101
   Rhea 29387, 29388; KEGG R00569; MetaNetX MNXR102045

36. Pyruvate kinase(4), EC 2.7.1.40
   CDP + H+ + Phosphoenolpyruvate → CTP + Pyruvate  (cytosol)
   Genes: k141_6_7
   KEGG R00572; MetaNetX MNXR103373

37. Nucleoside triphosphate pyrophosphorylase (ctp), EC 3.6.1.65, 3.6.1.8, 3.6.1.9
   CTP + H2O → CMP + H+ + Diphosphate  (cytosol)
   Genes: k141_52_107 or k141_52_14
   Rhea 27762, 27763; KEGG R00515; MetaNetX MNXR102053

38. Ribonucleoside triphosphate reductase  CTP, EC 1.17.4.2
   CTP + Reduced thioredoxin → DCTP + H2O + Oxidized thioredoxin  (cytosol)
   Genes: k141_61_50 or k141_7_26 or (k141_7_25 and k141_7_26)
   KEGG R02022; MetaNetX MNXR104076

39. Nucleoside-diphosphate kinase (ATP:dCDP), EC 2.7.4.6
   ATP + DCDP ⇌ ADP + DCTP  (cytosol)
   Genes: k141_66_62 or k141_85_23
   Rhea 27678, 27679; KEGG R02326; MetaNetX MNXR101939

40. Nucleoside triphosphate pyrophosphorylase (dctp), EC 3.6.1.12, 3.6.1.65, 3.6.1.9
   DCTP + H2O → DCMP + H+ + Diphosphate  (cytosol)
   Genes: k141_52_107 or k141_52_14
   Rhea 22636, 22637; KEGG R01668; MetaNetX MNXR97203

41. Cytidylate kinase (dCMP), EC 2.7.4.13, 2.7.4.14, 2.7.4.25
   ATP + DCMP ⇌ ADP + DCDP  (cytosol)
   Genes: k141_59_13
   Rhea 25094, 25095; KEGG R01665; MetaNetX MNXR97053

42. Ribonucleoside-triphosphate reductase (CTP) (flavodoxin)
   CTP + Flavodoxin (reduced) - obsolete → DCTP + Flavodoxin (oxidized) - obsolete + H2O  (cytosol)
   Genes: k141_7_26
   MetaNetX MNXR104077

43. Ribonucleoside-diphosphate reductase (CDP), EC 1.17.4.1
   CDP + Reduced thioredoxin → DCDP + H2O + Oxidized thioredoxin  (cytosol)
   Genes: k141_61_50
   KEGG R02024; MetaNetX MNXR104064

44. Deoxyadenosine deaminase, EC 3.5.4.4
   Deoxyadenosine + H2O + H+ → Deoxyinosine + Ammonium  (cytosol)
   Genes: k141_46_44
   Rhea 28190, 28191; KEGG R02556; MetaNetX MNXR97076

45. Diguanylate cyclase
   2 GTP → Cyclic diguanosine monophosphate + 2 Diphosphate  (cytosol)
   Genes: k141_39_5 or k141_39_9 or k141_52_99 or k141_68_9 or k141_74_158 or k141_83_1 or k141_83_2
   MetaNetX MNXR97353

46. GTP diphosphohydrolase, EC 3.6.1.5
   GTP + 2 H2O → GMP + 2 H+ + 2 Phosphate  (cytosol)
   Genes: k141_22_9
   MetaNetX MNXR100458

47. GTP amine hydrolysis (spontaneous)
   GTP + H2O + H+ → Ammonium + XTP  (cytosol)
   Genes: none (spontaneous)
   MetaNetX MNXR100459

48. Nucleoside triphosphate pyrophosphorylase (xtp), EC 3.6.1.-, 3.6.1.66
   H2O + XTP → H+ + Diphosphate + Xanthosine 5'-phosphate  (cytosol)
   Genes: k141_52_107 or k141_74_100
   Rhea 28610, 28611; KEGG R02720; MetaNetX MNXR102051

49. Guanylate cyclase, EC 4.6.1.1, 4.6.1.2
   GTP → 3',5'-Cyclic GMP + Diphosphate  (cytosol)
   Genes: k141_22_34 or k141_74_158
   Rhea 13665, 13666; KEGG R00434; MetaNetX MNXR100463

50. 3',5'-cyclic-nucleotide phosphodiesterase, EC 3.1.4.17, 3.1.4.35
   3',5'-Cyclic GMP + H2O → GMP + H+  (cytosol)
   Genes: k141_74_158 or k141_83_1
   Rhea 16957, 16958; KEGG R01234; MetaNetX MNXR100078

51. Linear diguanylate phosphodiesterase
   5-Phosphoguanylyl(3->5)guanosine + H2O → 2 GMP + H+  (cytosol)
   Genes: k141_83_2
   MetaNetX MNXR101036

52. Nucleoside-diphosphate kinase (ATP:GDP), EC 2.7.4.6
   ATP + GDP ⇌ ADP + GTP  (cytosol)
   Genes: k141_66_62 or k141_6_7 or k141_85_23
   Rhea 27686, 27687; KEGG R00330; MetaNetX MNXR96119

53. Nucleoside-diphosphate kinase (ATP:UDP), EC 2.7.4.6
   ATP + UDP ⇌ ADP + UTP  (cytosol)
   Genes: k141_66_62 or k141_85_23
   Rhea 25098, 25099; KEGG R00156; MetaNetX MNXR101935

54. Nucleoside triphosphate pyrophosphorylase (utp), EC 3.6.1.8, 3.6.1.9
   H2O + UTP → H+ + Diphosphate + UMP  (cytosol)
   Genes: k141_52_107 or k141_9_5
   Rhea 29395, 29396; KEGG R00662; MetaNetX MNXR102055

55. Ribonucleoside triphosphate reductase  UTP, EC 1.17.4.2
   Reduced thioredoxin + UTP → DUTP + H2O + Oxidized thioredoxin  (cytosol)
   Genes: k141_61_50 or k141_7_26 or (k141_7_25 and k141_7_26)
   KEGG R02023; MetaNetX MNXR104079

56. DUTP diphosphatase, EC 3.6.1.-, 3.6.1.23, 3.6.1.9
   DUTP + H2O → DUMP + H+ + Diphosphate  (cytosol)
   Genes: k141_52_107 or k141_63_79
   Rhea 10248, 10249; KEGG R02100; MetaNetX MNXR97822

57. Thymidylate synthase, EC 2.1.1.45
   DUMP + 5,10-Methylenetetrahydrofolate → 7,8-Dihydrofolate + DTMP  (cytosol)
   Genes: k141_17_81
   Rhea 12104, 12105; KEGG R02101; MetaNetX MNXR104889

58. DTMP kinase, EC 2.7.4.12, 2.7.4.13, 2.7.4.9
   ATP + DTMP ⇌ ADP + DTDP  (cytosol)
   Genes: k141_52_65
   Rhea 13517, 13518; KEGG R02094; MetaNetX MNXR97804

59. Nucleoside-diphosphate kinase (ATP:dTDP), EC 2.7.4.6
   ATP + DTDP ⇌ ADP + DTTP  (cytosol)
   Genes: k141_66_62 or k141_85_23
   Rhea 27682, 27683; KEGG R02093; MetaNetX MNXR101937

60. Nucleoside triphosphate pyrophosphorylase (dttp), EC 3.6.1.19, 3.6.1.9
   DTTP + H2O → DTMP + H+ + Diphosphate  (cytosol)
   Genes: k141_52_107 or k141_9_5
   Rhea 28534, 28535; KEGG R11323; MetaNetX MNXR97809

61. Uridylate kinase (dUMP), EC 2.7.4.13, 2.7.4.4, 2.7.4.9
   ATP + DUMP ⇌ ADP + DUDP  (cytosol)
   Genes: k141_52_65 or k141_59_13 or k141_63_21
   Rhea 30655, 30656; KEGG R02098; MetaNetX MNXR105160

62. Nucleoside-diphosphate kinase (ATP:dUDP), EC 2.7.4.6
   ATP + DUDP ⇌ ADP + DUTP  (cytosol)
   Genes: k141_66_62 or k141_85_23
   Rhea 28582, 28583; KEGG R02331; MetaNetX MNXR101938

63. Ribonucleoside-triphosphate reductase (UTP) (flavodoxin)
   Flavodoxin (reduced) - obsolete + UTP → DUTP + Flavodoxin (oxidized) - obsolete + H2O  (cytosol)
   Genes: k141_7_26
   MetaNetX MNXR104080

64. Nicotinate-nucleotide adenylyltransferase, EC 2.7.7.1, 2.7.7.18
   ATP + H+ + Nicotinate D-ribonucleotide ⇌ Deamino-NAD+ + Diphosphate  (cytosol)
   Genes: k141_3_4
   Rhea 22860, 22861; KEGG R03005; MetaNetX MNXR101978

65. Nucleoside-triphosphatase (GTP), EC 3.6.1.15, 3.6.1.5, 3.6.5.1, 3.6.5.2, 3.6.5.3, 3.6.5.4, 3.6.5.5, 3.6.5.6
   GTP + H2O → GDP + H+ + Phosphate  (cytosol)
   Genes: k141_10_17 or k141_17_3 or k141_35_2 or k141_52_68 or k141_63_74 or k141_83_5 or (k141_10_17 and k141_74_100 and k141_74_73)
   Rhea 19669, 19670; KEGG R00335; MetaNetX MNXR102043

66. Nucleoside triphosphate pyrophosphorylase (gtp), EC 3.6.1.-, 3.6.1.8, 3.6.1.9
   GTP + H2O → GMP + H+ + Diphosphate  (cytosol)
   Genes: k141_52_107 or k141_52_14
   Rhea 29391, 29392; KEGG R00426; MetaNetX MNXR102052

67. Nucleoside triphosphate pyrophosphorylase (atp), EC 3.6.1.8, 3.6.1.9
   ATP + H2O → AMP + H+ + Diphosphate  (cytosol)
   Genes: k141_52_107
   Rhea 14245, 14246; KEGG R00087; MetaNetX MNXR102054

68. Nucleoside triphosphate tripolyhydrolase
   GTP + H2O → Guanosine + Inorganic triphosphate  (cytosol)
   Genes: k141_17_97
   Rhea 30559, 30560; MetaNetX MNXR102058

69. Pyruvate kinase(2), EC 2.7.1.40
   H+ + Phosphoenolpyruvate + UDP → Pyruvate + UTP  (cytosol)
   Genes: k141_6_7
   KEGG R00659; MetaNetX MNXR103372

70. Pyruvate kinase(3), EC 2.7.1.40
   GDP + H+ + Phosphoenolpyruvate → GTP + Pyruvate  (cytosol)
   Genes: k141_6_7
   Rhea 30295, 30296; KEGG R00430; MetaNetX MNXR100460

71. Ribonucleoside-diphosphate reductase (ADP), EC 1.17.4.1
   ADP + Reduced thioredoxin → DADP + H2O + Oxidized thioredoxin  (cytosol)
   Genes: k141_61_50
   KEGG R02017; MetaNetX MNXR104060

72. Deoxyadenylate kinase, EC 2.7.4.11, 2.7.4.13, 2.7.4.3
   ATP + DAMP ⇌ ADP + DADP  (cytosol)
   Genes: k141_66_62
   Rhea 23100, 23101; KEGG R01547; MetaNetX MNXR96117

73. Nucleoside-diphosphate kinase (ATP:dADP), EC 2.7.4.6
   ATP + DADP ⇌ ADP + DATP  (cytosol)
   Genes: k141_66_62 or k141_85_23
   Rhea 27674, 27675; KEGG R01137; MetaNetX MNXR101940

74. DATP amine hydrolysis (spontaneous)
   DATP + H2O + H+ → DITP(4-) + Ammonium  (cytosol)
   Genes: none (spontaneous)
   MetaNetX MNXR97174

75. Nucleoside-triphosphatase (dITP)
   DITP(4-) + H2O → DIDP; 2'-deoxyinosine-5'-diphosphate(3-) + H+ + Phosphate  (cytosol)
   Genes: k141_74_100
   Rhea 30859, 30860; MetaNetX MNXR102040

76. Nucleoside triphosphate pyrophosphorylase (ditp), EC 3.6.1.-, 3.6.1.66
   DITP(4-) + H2O → DIMP C10H12N4O7P + H+ + Diphosphate  (cytosol)
   Genes: k141_52_107 or k141_74_100
   Rhea 28342, 28343; KEGG R03531; MetaNetX MNXR102050

77. 5'-nucleotidase (dIMP)
   DIMP C10H12N4O7P + H2O → Deoxyinosine + Phosphate  (cytosol)
   Rhea 29383, 29384; MetaNetX MNXR102031

78. Nucleoside triphosphate pyrophosphorylase (datp), EC 3.6.1.19, 3.6.1.9
   DATP + H2O → DAMP + H+ + Diphosphate  (cytosol)
   Genes: k141_52_107
   Rhea 28334, 28335; MetaNetX MNXR97173

79. Ribonucleoside-diphosphate reductase (GDP), EC 1.17.4.1
   GDP + Reduced thioredoxin → DGDP + H2O + Oxidized thioredoxin  (cytosol)
   Genes: k141_61_50
   KEGG R02019; MetaNetX MNXR104062

80. Deoxyguanylate kinase (dGMP:ATP), EC 2.7.4.12, 2.7.4.13, 2.7.4.8
   ATP + DGMP ⇌ ADP + DGDP  (cytosol)
   Genes: k141_63_40
   Rhea 12697, 12698; KEGG R02090; MetaNetX MNXR97320

81. Nucleoside-diphosphate kinase (ATP:dGDP), EC 2.7.4.6
   ATP + DGDP ⇌ ADP + DGTP  (cytosol)
   Genes: k141_66_62 or k141_85_23
   Rhea 27690, 27691; KEGG R01857; MetaNetX MNXR96118

82. Nucleoside triphosphate pyrophosphorylase (dgtp), EC 3.6.1.-, 3.6.1.19, 3.6.1.9
   DGTP + H2O → DGMP + H+ + Diphosphate  (cytosol)
   Genes: k141_52_107 or k141_52_14
   Rhea 28362, 28363; KEGG R01855; MetaNetX MNXR102049

83. Nucleoside triphosphate tripolyhydrolase, EC 3.1.5.1
   DGTP + H2O → Deoxyguanosine + Inorganic triphosphate  (cytosol)
   Genes: k141_17_97
   Rhea 15193, 15194; KEGG R01856; MetaNetX MNXR102057

84. Ribonucleoside-diphosphate reductase (UDP), EC 1.17.4.1
   Reduced thioredoxin + UDP → DUDP + H2O + Oxidized thioredoxin  (cytosol)
   Genes: k141_52_107 or k141_61_50
   KEGG R02018; MetaNetX MNXR104066

85. Ribonucleoside triphosphate reductase  ATP, EC 1.17.4.2
   ATP + Reduced thioredoxin → DATP + H2O + Oxidized thioredoxin  (cytosol)
   Genes: k141_61_50 or k141_7_26 or (k141_7_25 and k141_7_26)
   KEGG R02014; MetaNetX MNXR104070

86. Ribonucleoside-triphosphate reductase (ATP) (flavodoxin)
   ATP + Flavodoxin (reduced) - obsolete → DATP + Flavodoxin (oxidized) - obsolete + H2O  (cytosol)
   Genes: k141_7_26
   MetaNetX MNXR104071

87. Ribonucleoside triphosphate reductase  GTP, EC 1.17.4.2
   GTP + Reduced thioredoxin → DGTP + H2O + Oxidized thioredoxin  (cytosol)
   Genes: k141_61_50 or k141_7_26 or (k141_7_25 and k141_7_26)
   KEGG R02020; MetaNetX MNXR104073

88. Ribonucleoside-triphosphate reductase (GTP) (flavodoxin)
   Flavodoxin (reduced) - obsolete + GTP → DGTP + Flavodoxin (oxidized) - obsolete + H2O  (cytosol)
   Genes: k141_7_26
   MetaNetX MNXR104074

89. Thymidine kinase (ATP:thymidine), EC 2.7.1.145, 2.7.1.21
   ATP + Thymidine → ADP + DTMP + H+  (cytosol)
   Genes: k141_52_65
   Rhea 19129, 19130; KEGG R01567; MetaNetX MNXR104885

90. Xanthosine hydrolase, EC 3.2.2.1
   H2O + Xanthosine → D-Ribose + Xanthine  (cytosol)
   Genes: k141_44_28
   Rhea 27994, 27995; KEGG R02143; MetaNetX MNXR105245

Genes: k141_46_44, k141_66_47, k141_66_62, k141_63_40, k141_12_37, k141_52_14, k141_63_85, k141_65_5, k141_31_37, k141_74_94, k141_59_13, k141_39_5, k141_39_9, k141_52_99, k141_68_9, k141_74_158, k141_83_1, k141_83_2, k141_52_65, k141_61_28, k141_52_107, k141_63_79, k141_22_9, k141_22_34, k141_10_6, k141_10_55, k141_17_6, k141_17_7, k141_66_73, k141_44_28, k141_6_7, k141_85_23, k141_3_4, k141_35_2, k141_74_100, k141_10_17, k141_17_3, k141_52_68, k141_63_74, k141_83_5, k141_74_73, k141_74_101, k141_9_5, k141_17_97, k141_61_50, k141_7_26, k141_7_25, k141_17_81, k141_63_21, k141_63_33, k141_81_15, k141_85_14